Nucleotide sugar metabolism in Streptococcus agalactiae GB00206
Subsystem of AGORA2 Streptococcus agalactiae GB00206, a genome-scale metabolic model of Streptococcus agalactiae GB00206, version 2.01. It holds 4 reactions and 9 genes.

1. CDP-3,6-dideoxy-D-glucose 2-epimerase (DDOGE)
   CDP-3,6-dideoxy-D-glucose <-> CDP-3,6-dideoxy-D-mannose  (cytosol)
   Genes: SAG0316_RS113065 or WP_000717643.1

2. Glucose-1-Phosphate Thymidylyltransferase (G1PTT), EC 2.7.7.24
   dTTP + D-Glucose 1-phosphate + H+ -> dTDP-glucose(2-) + Diphosphate  (cytosol)
   Genes: SAG0316_RS0111345 or WP_000676114.1

3. DTDPglucose 4, 6-Dehydratase (TDPGDH), EC 4.2.1.46
   dTDP-glucose(2-) -> dTDP-4-dehydro-6-deoxy-alpha-D-glucose(2-) + H2O  (cytosol)
   Genes: WP_000134282.1 or SAG0316_RS119485 or SAG0316_RS114230

4. ATP:D-ribose-5-phosphate 1-phosphotransferase (R5PPT)
   ATP + alpha-D-Ribose 5-phosphate <-> ADP + H+ + D-Ribose 1,5-bisphosphate  (cytosol)
   Genes: WP_000068112.1 or SAG0316_RS120475